Choline/ethanolaminephosphotransferase (Choline/ethanolaminephosphotransferase 1, CEPT1, UniProt Q9Y6K0) (part 6 of 9)

Organism: Homo sapiens

Reactions catalysed:
CDP-Choline + DG(20:4(5Z,8Z,11Z,14Z)/22:6(4Z,7Z,10Z,13Z,16Z,19Z)/0:0) => Cytidine monophosphate + Hydrogen Ion + PC(20:4(5Z,8Z,11Z,14Z)/22:6(4Z,7Z,10Z,13Z,16Z,19Z))
CDP-ethanolamine + DG(20:4(5Z,8Z,11Z,14Z)/24:0/0:0) => Cytidine monophosphate + PE(20:4(5Z,8Z,11Z,14Z)/24:0)
CDP-Choline + DG(20:4(5Z,8Z,11Z,14Z)/24:0/0:0) => Cytidine monophosphate + Hydrogen Ion + PC(20:4(5Z,8Z,11Z,14Z)/24:0)
CDP-ethanolamine + DG(20:4(5Z,8Z,11Z,14Z)/24:1(15Z)/0:0) => Cytidine monophosphate + PE(20:4(5Z,8Z,11Z,14Z)/24:1(15Z))
CDP-Choline + DG(20:4(5Z,8Z,11Z,14Z)/24:1(15Z)/0:0) => Cytidine monophosphate + Hydrogen Ion + PC(20:4(5Z,8Z,11Z,14Z)/24:1(15Z))
CDP-ethanolamine + DG(20:4(8Z,11Z,14Z,17Z)/14:0/0:0) => Cytidine monophosphate + PE(20:4(8Z,11Z,14Z,17Z)/14:0)
CDP-Choline + DG(20:4(8Z,11Z,14Z,17Z)/14:0/0:0) => Cytidine monophosphate + Hydrogen Ion + PC(20:4(8Z,11Z,14Z,17Z)/14:0)
CDP-ethanolamine + DG(20:4(8Z,11Z,14Z,17Z)/14:1(9Z)/0:0) => Cytidine monophosphate + PE(20:4(8Z,11Z,14Z,17Z)/14:1(9Z))
CDP-Choline + DG(20:4(8Z,11Z,14Z,17Z)/14:1(9Z)/0:0) => Cytidine monophosphate + Hydrogen Ion + PC(20:4(8Z,11Z,14Z,17Z)/14:1(9Z))
CDP-ethanolamine + DG(20:4(8Z,11Z,14Z,17Z)/15:0/0:0) => Cytidine monophosphate + PE(20:4(8Z,11Z,14Z,17Z)/15:0)
CDP-Choline + DG(20:4(8Z,11Z,14Z,17Z)/15:0/0:0) => Cytidine monophosphate + Hydrogen Ion + PC(20:4(8Z,11Z,14Z,17Z)/15:0)
CDP-ethanolamine + DG(20:4(8Z,11Z,14Z,17Z)/16:0/0:0) => Cytidine monophosphate + PE(20:4(8Z,11Z,14Z,17Z)/16:0)
CDP-Choline + DG(20:4(8Z,11Z,14Z,17Z)/16:0/0:0) => Cytidine monophosphate + Hydrogen Ion + PC(20:4(8Z,11Z,14Z,17Z)/16:0)
CDP-ethanolamine + DG(20:4(8Z,11Z,14Z,17Z)/16:1(9Z)/0:0) => Cytidine monophosphate + PE(20:4(8Z,11Z,14Z,17Z)/16:1(9Z))
CDP-Choline + DG(20:4(8Z,11Z,14Z,17Z)/16:1(9Z)/0:0) => Cytidine monophosphate + Hydrogen Ion + PC(20:4(8Z,11Z,14Z,17Z)/16:1(9Z))
CDP-ethanolamine + DG(20:4(8Z,11Z,14Z,17Z)/18:0/0:0) => Cytidine monophosphate + PE(20:4(8Z,11Z,14Z,17Z)/18:0)
CDP-Choline + DG(20:4(8Z,11Z,14Z,17Z)/18:0/0:0) => Cytidine monophosphate + Hydrogen Ion + PC(20:4(8Z,11Z,14Z,17Z)/18:0)
CDP-ethanolamine + DG(20:4(8Z,11Z,14Z,17Z)/18:1(11Z)/0:0) => Cytidine monophosphate + PE(20:4(8Z,11Z,14Z,17Z)/18:1(11Z))
CDP-Choline + DG(20:4(8Z,11Z,14Z,17Z)/18:1(11Z)/0:0) => Cytidine monophosphate + Hydrogen Ion + PC(20:4(8Z,11Z,14Z,17Z)/18:1(11Z))
CDP-ethanolamine + DG(20:4(8Z,11Z,14Z,17Z)/18:1(9Z)/0:0) => Cytidine monophosphate + PE(20:4(8Z,11Z,14Z,17Z)/18:1(9Z))
CDP-Choline + DG(20:4(8Z,11Z,14Z,17Z)/18:1(9Z)/0:0) => Cytidine monophosphate + Hydrogen Ion + PC(20:4(8Z,11Z,14Z,17Z)/18:1(9Z))
CDP-ethanolamine + DG(20:4(8Z,11Z,14Z,17Z)/18:2(9Z,12Z)/0:0) => Cytidine monophosphate + PE(20:4(8Z,11Z,14Z,17Z)/18:2(9Z,12Z))
CDP-Choline + DG(20:4(8Z,11Z,14Z,17Z)/18:2(9Z,12Z)/0:0) => Cytidine monophosphate + Hydrogen Ion + PC(20:4(8Z,11Z,14Z,17Z)/18:2(9Z,12Z))
CDP-ethanolamine + DG(20:4(8Z,11Z,14Z,17Z)/18:3(6Z,9Z,12Z)/0:0) => Cytidine monophosphate + PE(20:4(8Z,11Z,14Z,17Z)/18:3(6Z,9Z,12Z))
CDP-Choline + DG(20:4(8Z,11Z,14Z,17Z)/18:3(6Z,9Z,12Z)/0:0) => Cytidine monophosphate + Hydrogen Ion + PC(20:4(8Z,11Z,14Z,17Z)/18:3(6Z,9Z,12Z))
CDP-ethanolamine + DG(20:4(8Z,11Z,14Z,17Z)/18:3(9Z,12Z,15Z)/0:0) => Cytidine monophosphate + PE(20:4(8Z,11Z,14Z,17Z)/18:3(9Z,12Z,15Z))
CDP-Choline + DG(20:4(8Z,11Z,14Z,17Z)/18:3(9Z,12Z,15Z)/0:0) => Cytidine monophosphate + Hydrogen Ion + PC(20:4(8Z,11Z,14Z,17Z)/18:3(9Z,12Z,15Z))
CDP-ethanolamine + DG(20:4(8Z,11Z,14Z,17Z)/18:4(6Z,9Z,12Z,15Z)/0:0) => Cytidine monophosphate + PE(20:4(8Z,11Z,14Z,17Z)/18:4(6Z,9Z,12Z,15Z))
CDP-Choline + DG(20:4(8Z,11Z,14Z,17Z)/18:4(6Z,9Z,12Z,15Z)/0:0) => Cytidine monophosphate + Hydrogen Ion + PC(20:4(8Z,11Z,14Z,17Z)/18:4(6Z,9Z,12Z,15Z))
CDP-ethanolamine + DG(20:4(8Z,11Z,14Z,17Z)/20:0/0:0) => Cytidine monophosphate + PE(20:4(8Z,11Z,14Z,17Z)/20:0)
CDP-Choline + DG(20:4(8Z,11Z,14Z,17Z)/20:0/0:0) => Cytidine monophosphate + Hydrogen Ion + PC(20:4(8Z,11Z,14Z,17Z)/20:0)
CDP-ethanolamine + DG(20:4(8Z,11Z,14Z,17Z)/20:1(11Z)/0:0) => Cytidine monophosphate + PE(20:4(8Z,11Z,14Z,17Z)/20:1(11Z))
CDP-Choline + DG(20:4(8Z,11Z,14Z,17Z)/20:1(11Z)/0:0) => Cytidine monophosphate + Hydrogen Ion + PC(20:4(8Z,11Z,14Z,17Z)/20:1(11Z))
CDP-ethanolamine + DG(20:4(8Z,11Z,14Z,17Z)/20:2(11Z,14Z)/0:0) => Cytidine monophosphate + PE(20:4(8Z,11Z,14Z,17Z)/20:2(11Z,14Z))
CDP-Choline + DG(20:4(8Z,11Z,14Z,17Z)/20:2(11Z,14Z)/0:0) => Cytidine monophosphate + Hydrogen Ion + PC(20:4(8Z,11Z,14Z,17Z)/20:2(11Z,14Z))
CDP-ethanolamine + DG(20:4(8Z,11Z,14Z,17Z)/20:3(5Z,8Z,11Z)/0:0) => Cytidine monophosphate + PE(20:4(8Z,11Z,14Z,17Z)/20:3(5Z,8Z,11Z))
CDP-Choline + DG(20:4(8Z,11Z,14Z,17Z)/20:3(5Z,8Z,11Z)/0:0) => Cytidine monophosphate + Hydrogen Ion + PC(20:4(8Z,11Z,14Z,17Z)/20:3(5Z,8Z,11Z))
CDP-ethanolamine + DG(20:4(8Z,11Z,14Z,17Z)/20:3(8Z,11Z,14Z)/0:0) => Cytidine monophosphate + PE(20:4(8Z,11Z,14Z,17Z)/20:3(8Z,11Z,14Z))
CDP-Choline + DG(20:4(8Z,11Z,14Z,17Z)/20:3(8Z,11Z,14Z)/0:0) => Cytidine monophosphate + Hydrogen Ion + PC(20:4(8Z,11Z,14Z,17Z)/20:3(8Z,11Z,14Z))
CDP-ethanolamine + DG(20:4(8Z,11Z,14Z,17Z)/20:4(5Z,8Z,11Z,14Z)/0:0) => Cytidine monophosphate + PE(20:4(8Z,11Z,14Z,17Z)/20:4(5Z,8Z,11Z,14Z))
CDP-Choline + DG(20:4(8Z,11Z,14Z,17Z)/20:4(5Z,8Z,11Z,14Z)/0:0) => Cytidine monophosphate + Hydrogen Ion + PC(20:4(8Z,11Z,14Z,17Z)/20:4(5Z,8Z,11Z,14Z))
CDP-ethanolamine + DG(20:4(8Z,11Z,14Z,17Z)/20:4(8Z,11Z,14Z,17Z)/0:0) => Cytidine monophosphate + PE(20:4(8Z,11Z,14Z,17Z)/20:4(8Z,11Z,14Z,17Z))
CDP-Choline + DG(20:4(8Z,11Z,14Z,17Z)/20:4(8Z,11Z,14Z,17Z)/0:0) => Cytidine monophosphate + Hydrogen Ion + PC(20:4(8Z,11Z,14Z,17Z)/20:4(8Z,11Z,14Z,17Z))
CDP-ethanolamine + DG(20:4(8Z,11Z,14Z,17Z)/20:5(5Z,8Z,11Z,14Z,17Z)/0:0) => Cytidine monophosphate + PE(20:4(8Z,11Z,14Z,17Z)/20:5(5Z,8Z,11Z,14Z,17Z))
CDP-Choline + DG(20:4(8Z,11Z,14Z,17Z)/20:5(5Z,8Z,11Z,14Z,17Z)/0:0) => Cytidine monophosphate + Hydrogen Ion + PC(20:4(8Z,11Z,14Z,17Z)/20:5(5Z,8Z,11Z,14Z,17Z))
CDP-ethanolamine + DG(20:4(8Z,11Z,14Z,17Z)/22:0/0:0) => Cytidine monophosphate + PE(20:4(8Z,11Z,14Z,17Z)/22:0)
CDP-Choline + DG(20:4(8Z,11Z,14Z,17Z)/22:0/0:0) => Cytidine monophosphate + Hydrogen Ion + PC(20:4(8Z,11Z,14Z,17Z)/22:0)
CDP-ethanolamine + DG(20:4(8Z,11Z,14Z,17Z)/22:1(13Z)/0:0) => Cytidine monophosphate + PE(20:4(8Z,11Z,14Z,17Z)/22:1(13Z))
CDP-Choline + DG(20:4(8Z,11Z,14Z,17Z)/22:1(13Z)/0:0) => Cytidine monophosphate + Hydrogen Ion + PC(20:4(8Z,11Z,14Z,17Z)/22:1(13Z))
CDP-ethanolamine + DG(20:4(8Z,11Z,14Z,17Z)/22:2(13Z,16Z)/0:0) => Cytidine monophosphate + PE(20:4(8Z,11Z,14Z,17Z)/22:2(13Z,16Z))
CDP-Choline + DG(20:4(8Z,11Z,14Z,17Z)/22:2(13Z,16Z)/0:0) => Cytidine monophosphate + Hydrogen Ion + PC(20:4(8Z,11Z,14Z,17Z)/22:2(13Z,16Z))
CDP-ethanolamine + DG(20:4(8Z,11Z,14Z,17Z)/22:4(7Z,10Z,13Z,16Z)/0:0) => Cytidine monophosphate + PE(20:4(8Z,11Z,14Z,17Z)/22:4(7Z,10Z,13Z,16Z))
CDP-Choline + DG(20:4(8Z,11Z,14Z,17Z)/22:4(7Z,10Z,13Z,16Z)/0:0) => Cytidine monophosphate + Hydrogen Ion + PC(20:4(8Z,11Z,14Z,17Z)/22:4(7Z,10Z,13Z,16Z))
CDP-ethanolamine + DG(20:4(8Z,11Z,14Z,17Z)/22:5(4Z,7Z,10Z,13Z,16Z)/0:0) => Cytidine monophosphate + PE(20:4(8Z,11Z,14Z,17Z)/22:5(4Z,7Z,10Z,13Z,16Z))
CDP-Choline + DG(20:4(8Z,11Z,14Z,17Z)/22:5(4Z,7Z,10Z,13Z,16Z)/0:0) => Cytidine monophosphate + Hydrogen Ion + PC(20:4(8Z,11Z,14Z,17Z)/22:5(4Z,7Z,10Z,13Z,16Z))
CDP-ethanolamine + DG(20:4(8Z,11Z,14Z,17Z)/22:5(7Z,10Z,13Z,16Z,19Z)/0:0) => Cytidine monophosphate + PE(20:4(8Z,11Z,14Z,17Z)/22:5(7Z,10Z,13Z,16Z,19Z))
CDP-Choline + DG(20:4(8Z,11Z,14Z,17Z)/22:5(7Z,10Z,13Z,16Z,19Z)/0:0) => Cytidine monophosphate + Hydrogen Ion + PC(20:4(8Z,11Z,14Z,17Z)/22:5(7Z,10Z,13Z,16Z,19Z))
CDP-ethanolamine + DG(20:4(8Z,11Z,14Z,17Z)/22:6(4Z,7Z,10Z,13Z,16Z,19Z)/0:0) => Cytidine monophosphate + PE(20:4(8Z,11Z,14Z,17Z)/22:6(4Z,7Z,10Z,13Z,16Z,19Z))
CDP-Choline + DG(20:4(8Z,11Z,14Z,17Z)/22:6(4Z,7Z,10Z,13Z,16Z,19Z)/0:0) => Cytidine monophosphate + Hydrogen Ion + PC(20:4(8Z,11Z,14Z,17Z)/22:6(4Z,7Z,10Z,13Z,16Z,19Z))
CDP-ethanolamine + DG(20:4(8Z,11Z,14Z,17Z)/24:0/0:0) => Cytidine monophosphate + PE(20:4(8Z,11Z,14Z,17Z)/24:0)
CDP-Choline + DG(20:4(8Z,11Z,14Z,17Z)/24:0/0:0) => Cytidine monophosphate + Hydrogen Ion + PC(20:4(8Z,11Z,14Z,17Z)/24:0)
CDP-ethanolamine + DG(20:4(8Z,11Z,14Z,17Z)/24:1(15Z)/0:0) => Cytidine monophosphate + PE(20:4(8Z,11Z,14Z,17Z)/24:1(15Z))
CDP-Choline + DG(20:4(8Z,11Z,14Z,17Z)/24:1(15Z)/0:0) => Cytidine monophosphate + Hydrogen Ion + PC(20:4(8Z,11Z,14Z,17Z)/24:1(15Z))
CDP-ethanolamine + DG(20:5(5Z,8Z,11Z,14Z,17Z)/14:0/0:0) => Cytidine monophosphate + PE(20:5(5Z,8Z,11Z,14Z,17Z)/14:0)
CDP-Choline + DG(20:5(5Z,8Z,11Z,14Z,17Z)/14:0/0:0) => Cytidine monophosphate + Hydrogen Ion + PC(20:5(5Z,8Z,11Z,14Z,17Z)/14:0)
CDP-ethanolamine + DG(20:5(5Z,8Z,11Z,14Z,17Z)/14:1(9Z)/0:0) => Cytidine monophosphate + PE(20:5(5Z,8Z,11Z,14Z,17Z)/14:1(9Z))
CDP-Choline + DG(20:5(5Z,8Z,11Z,14Z,17Z)/14:1(9Z)/0:0) => Cytidine monophosphate + Hydrogen Ion + PC(20:5(5Z,8Z,11Z,14Z,17Z)/14:1(9Z))
CDP-ethanolamine + DG(20:5(5Z,8Z,11Z,14Z,17Z)/15:0/0:0) => Cytidine monophosphate + PE(20:5(5Z,8Z,11Z,14Z,17Z)/15:0)
CDP-Choline + DG(20:5(5Z,8Z,11Z,14Z,17Z)/15:0/0:0) => Cytidine monophosphate + Hydrogen Ion + PC(20:5(5Z,8Z,11Z,14Z,17Z)/15:0)
CDP-ethanolamine + DG(20:5(5Z,8Z,11Z,14Z,17Z)/16:0/0:0) => Cytidine monophosphate + PE(20:5(5Z,8Z,11Z,14Z,17Z)/16:0)
CDP-Choline + DG(20:5(5Z,8Z,11Z,14Z,17Z)/16:0/0:0) => Cytidine monophosphate + Hydrogen Ion + PC(20:5(5Z,8Z,11Z,14Z,17Z)/16:0)
CDP-ethanolamine + DG(20:5(5Z,8Z,11Z,14Z,17Z)/16:1(9Z)/0:0) => Cytidine monophosphate + PE(20:5(5Z,8Z,11Z,14Z,17Z)/16:1(9Z))
CDP-Choline + DG(20:5(5Z,8Z,11Z,14Z,17Z)/16:1(9Z)/0:0) => Cytidine monophosphate + Hydrogen Ion + PC(20:5(5Z,8Z,11Z,14Z,17Z)/16:1(9Z))
CDP-ethanolamine + DG(20:5(5Z,8Z,11Z,14Z,17Z)/18:0/0:0) => Cytidine monophosphate + PE(20:5(5Z,8Z,11Z,14Z,17Z)/18:0)
CDP-Choline + DG(20:5(5Z,8Z,11Z,14Z,17Z)/18:0/0:0) => Cytidine monophosphate + Hydrogen Ion + PC(20:5(5Z,8Z,11Z,14Z,17Z)/18:0)
CDP-ethanolamine + DG(20:5(5Z,8Z,11Z,14Z,17Z)/18:1(11Z)/0:0) => Cytidine monophosphate + PE(20:5(5Z,8Z,11Z,14Z,17Z)/18:1(11Z))
CDP-Choline + DG(20:5(5Z,8Z,11Z,14Z,17Z)/18:1(11Z)/0:0) => Cytidine monophosphate + Hydrogen Ion + PC(20:5(5Z,8Z,11Z,14Z,17Z)/18:1(11Z))
CDP-ethanolamine + DG(20:5(5Z,8Z,11Z,14Z,17Z)/18:1(9Z)/0:0) => Cytidine monophosphate + PE(20:5(5Z,8Z,11Z,14Z,17Z)/18:1(9Z))
CDP-Choline + DG(20:5(5Z,8Z,11Z,14Z,17Z)/18:1(9Z)/0:0) => Cytidine monophosphate + Hydrogen Ion + PC(20:5(5Z,8Z,11Z,14Z,17Z)/18:1(9Z))
CDP-ethanolamine + DG(20:5(5Z,8Z,11Z,14Z,17Z)/18:2(9Z,12Z)/0:0) => Cytidine monophosphate + PE(20:5(5Z,8Z,11Z,14Z,17Z)/18:2(9Z,12Z))
CDP-Choline + DG(20:5(5Z,8Z,11Z,14Z,17Z)/18:2(9Z,12Z)/0:0) => Cytidine monophosphate + Hydrogen Ion + PC(20:5(5Z,8Z,11Z,14Z,17Z)/18:2(9Z,12Z))
CDP-ethanolamine + DG(20:5(5Z,8Z,11Z,14Z,17Z)/18:3(6Z,9Z,12Z)/0:0) => Cytidine monophosphate + PE(20:5(5Z,8Z,11Z,14Z,17Z)/18:3(6Z,9Z,12Z))
CDP-Choline + DG(20:5(5Z,8Z,11Z,14Z,17Z)/18:3(6Z,9Z,12Z)/0:0) => Cytidine monophosphate + Hydrogen Ion + PC(20:5(5Z,8Z,11Z,14Z,17Z)/18:3(6Z,9Z,12Z))
CDP-ethanolamine + DG(20:5(5Z,8Z,11Z,14Z,17Z)/18:3(9Z,12Z,15Z)/0:0) => Cytidine monophosphate + PE(20:5(5Z,8Z,11Z,14Z,17Z)/18:3(9Z,12Z,15Z))
CDP-Choline + DG(20:5(5Z,8Z,11Z,14Z,17Z)/18:3(9Z,12Z,15Z)/0:0) => Cytidine monophosphate + Hydrogen Ion + PC(20:5(5Z,8Z,11Z,14Z,17Z)/18:3(9Z,12Z,15Z))
CDP-ethanolamine + DG(20:5(5Z,8Z,11Z,14Z,17Z)/18:4(6Z,9Z,12Z,15Z)/0:0) => Cytidine monophosphate + PE(20:5(5Z,8Z,11Z,14Z,17Z)/18:4(6Z,9Z,12Z,15Z))
CDP-Choline + DG(20:5(5Z,8Z,11Z,14Z,17Z)/18:4(6Z,9Z,12Z,15Z)/0:0) => Cytidine monophosphate + Hydrogen Ion + PC(20:5(5Z,8Z,11Z,14Z,17Z)/18:4(6Z,9Z,12Z,15Z))
CDP-ethanolamine + DG(20:5(5Z,8Z,11Z,14Z,17Z)/20:0/0:0) => Cytidine monophosphate + PE(20:5(5Z,8Z,11Z,14Z,17Z)/20:0)
CDP-Choline + DG(20:5(5Z,8Z,11Z,14Z,17Z)/20:0/0:0) => Cytidine monophosphate + Hydrogen Ion + PC(20:5(5Z,8Z,11Z,14Z,17Z)/20:0)
CDP-ethanolamine + DG(20:5(5Z,8Z,11Z,14Z,17Z)/20:1(11Z)/0:0) => Cytidine monophosphate + PE(20:5(5Z,8Z,11Z,14Z,17Z)/20:1(11Z))
CDP-Choline + DG(20:5(5Z,8Z,11Z,14Z,17Z)/20:1(11Z)/0:0) => Cytidine monophosphate + Hydrogen Ion + PC(20:5(5Z,8Z,11Z,14Z,17Z)/20:1(11Z))
CDP-ethanolamine + DG(20:5(5Z,8Z,11Z,14Z,17Z)/20:2(11Z,14Z)/0:0) => Cytidine monophosphate + PE(20:5(5Z,8Z,11Z,14Z,17Z)/20:2(11Z,14Z))
CDP-Choline + DG(20:5(5Z,8Z,11Z,14Z,17Z)/20:2(11Z,14Z)/0:0) => Cytidine monophosphate + Hydrogen Ion + PC(20:5(5Z,8Z,11Z,14Z,17Z)/20:2(11Z,14Z))
CDP-ethanolamine + DG(20:5(5Z,8Z,11Z,14Z,17Z)/20:3(5Z,8Z,11Z)/0:0) => Cytidine monophosphate + PE(20:5(5Z,8Z,11Z,14Z,17Z)/20:3(5Z,8Z,11Z))
CDP-Choline + DG(20:5(5Z,8Z,11Z,14Z,17Z)/20:3(5Z,8Z,11Z)/0:0) => Cytidine monophosphate + Hydrogen Ion + PC(20:5(5Z,8Z,11Z,14Z,17Z)/20:3(5Z,8Z,11Z))
CDP-ethanolamine + DG(20:5(5Z,8Z,11Z,14Z,17Z)/20:3(8Z,11Z,14Z)/0:0) => Cytidine monophosphate + PE(20:5(5Z,8Z,11Z,14Z,17Z)/20:3(8Z,11Z,14Z))
CDP-Choline + DG(20:5(5Z,8Z,11Z,14Z,17Z)/20:3(8Z,11Z,14Z)/0:0) => Cytidine monophosphate + Hydrogen Ion + PC(20:5(5Z,8Z,11Z,14Z,17Z)/20:3(8Z,11Z,14Z))
CDP-ethanolamine + DG(20:5(5Z,8Z,11Z,14Z,17Z)/20:4(5Z,8Z,11Z,14Z)/0:0) => Cytidine monophosphate + PE(20:5(5Z,8Z,11Z,14Z,17Z)/20:4(5Z,8Z,11Z,14Z))
CDP-Choline + DG(20:5(5Z,8Z,11Z,14Z,17Z)/20:4(5Z,8Z,11Z,14Z)/0:0) => Cytidine monophosphate + Hydrogen Ion + PC(20:5(5Z,8Z,11Z,14Z,17Z)/20:4(5Z,8Z,11Z,14Z))
CDP-ethanolamine + DG(20:5(5Z,8Z,11Z,14Z,17Z)/20:4(8Z,11Z,14Z,17Z)/0:0) => Cytidine monophosphate + PE(20:5(5Z,8Z,11Z,14Z,17Z)/20:4(8Z,11Z,14Z,17Z))
CDP-Choline + DG(20:5(5Z,8Z,11Z,14Z,17Z)/20:4(8Z,11Z,14Z,17Z)/0:0) => Cytidine monophosphate + Hydrogen Ion + PC(20:5(5Z,8Z,11Z,14Z,17Z)/20:4(8Z,11Z,14Z,17Z))
CDP-ethanolamine + DG(20:5(5Z,8Z,11Z,14Z,17Z)/20:5(5Z,8Z,11Z,14Z,17Z)/0:0) => Cytidine monophosphate + PE(20:5(5Z,8Z,11Z,14Z,17Z)/20:5(5Z,8Z,11Z,14Z,17Z))
CDP-Choline + DG(20:5(5Z,8Z,11Z,14Z,17Z)/20:5(5Z,8Z,11Z,14Z,17Z)/0:0) => Cytidine monophosphate + Hydrogen Ion + PC(20:5(5Z,8Z,11Z,14Z,17Z)/20:5(5Z,8Z,11Z,14Z,17Z))
CDP-ethanolamine + DG(20:5(5Z,8Z,11Z,14Z,17Z)/22:0/0:0) => Cytidine monophosphate + PE(20:5(5Z,8Z,11Z,14Z,17Z)/22:0)
CDP-Choline + DG(20:5(5Z,8Z,11Z,14Z,17Z)/22:0/0:0) => Cytidine monophosphate + Hydrogen Ion + PC(20:5(5Z,8Z,11Z,14Z,17Z)/22:0)
CDP-ethanolamine + DG(20:5(5Z,8Z,11Z,14Z,17Z)/22:1(13Z)/0:0) => Cytidine monophosphate + PE(20:5(5Z,8Z,11Z,14Z,17Z)/22:1(13Z))
CDP-Choline + DG(20:5(5Z,8Z,11Z,14Z,17Z)/22:1(13Z)/0:0) => Cytidine monophosphate + Hydrogen Ion + PC(20:5(5Z,8Z,11Z,14Z,17Z)/22:1(13Z))
CDP-ethanolamine + DG(20:5(5Z,8Z,11Z,14Z,17Z)/22:2(13Z,16Z)/0:0) => Cytidine monophosphate + PE(20:5(5Z,8Z,11Z,14Z,17Z)/22:2(13Z,16Z))
CDP-Choline + DG(20:5(5Z,8Z,11Z,14Z,17Z)/22:2(13Z,16Z)/0:0) => Cytidine monophosphate + Hydrogen Ion + PC(20:5(5Z,8Z,11Z,14Z,17Z)/22:2(13Z,16Z))
CDP-ethanolamine + DG(20:5(5Z,8Z,11Z,14Z,17Z)/22:4(7Z,10Z,13Z,16Z)/0:0) => Cytidine monophosphate + PE(20:5(5Z,8Z,11Z,14Z,17Z)/22:4(7Z,10Z,13Z,16Z))
CDP-Choline + DG(20:5(5Z,8Z,11Z,14Z,17Z)/22:4(7Z,10Z,13Z,16Z)/0:0) => Cytidine monophosphate + Hydrogen Ion + PC(20:5(5Z,8Z,11Z,14Z,17Z)/22:4(7Z,10Z,13Z,16Z))
CDP-ethanolamine + DG(20:5(5Z,8Z,11Z,14Z,17Z)/22:5(4Z,7Z,10Z,13Z,16Z)/0:0) => Cytidine monophosphate + PE(20:5(5Z,8Z,11Z,14Z,17Z)/22:5(4Z,7Z,10Z,13Z,16Z))
CDP-Choline + DG(20:5(5Z,8Z,11Z,14Z,17Z)/22:5(4Z,7Z,10Z,13Z,16Z)/0:0) => Cytidine monophosphate + Hydrogen Ion + PC(20:5(5Z,8Z,11Z,14Z,17Z)/22:5(4Z,7Z,10Z,13Z,16Z))
CDP-ethanolamine + DG(20:5(5Z,8Z,11Z,14Z,17Z)/22:5(7Z,10Z,13Z,16Z,19Z)/0:0) => Cytidine monophosphate + PE(20:5(5Z,8Z,11Z,14Z,17Z)/22:5(7Z,10Z,13Z,16Z,19Z))
CDP-Choline + DG(20:5(5Z,8Z,11Z,14Z,17Z)/22:5(7Z,10Z,13Z,16Z,19Z)/0:0) => Cytidine monophosphate + Hydrogen Ion + PC(20:5(5Z,8Z,11Z,14Z,17Z)/22:5(7Z,10Z,13Z,16Z,19Z))
CDP-ethanolamine + DG(20:5(5Z,8Z,11Z,14Z,17Z)/22:6(4Z,7Z,10Z,13Z,16Z,19Z)/0:0) => Cytidine monophosphate + PE(20:5(5Z,8Z,11Z,14Z,17Z)/22:6(4Z,7Z,10Z,13Z,16Z,19Z))
CDP-Choline + DG(20:5(5Z,8Z,11Z,14Z,17Z)/22:6(4Z,7Z,10Z,13Z,16Z,19Z)/0:0) => Cytidine monophosphate + Hydrogen Ion + PC(20:5(5Z,8Z,11Z,14Z,17Z)/22:6(4Z,7Z,10Z,13Z,16Z,19Z))
CDP-ethanolamine + DG(20:5(5Z,8Z,11Z,14Z,17Z)/24:0/0:0) => Cytidine monophosphate + PE(20:5(5Z,8Z,11Z,14Z,17Z)/24:0)
CDP-Choline + DG(20:5(5Z,8Z,11Z,14Z,17Z)/24:0/0:0) => Cytidine monophosphate + Hydrogen Ion + PC(20:5(5Z,8Z,11Z,14Z,17Z)/24:0)
CDP-ethanolamine + DG(20:5(5Z,8Z,11Z,14Z,17Z)/24:1(15Z)/0:0) => Cytidine monophosphate + PE(20:5(5Z,8Z,11Z,14Z,17Z)/24:1(15Z))
CDP-Choline + DG(20:5(5Z,8Z,11Z,14Z,17Z)/24:1(15Z)/0:0) => Cytidine monophosphate + Hydrogen Ion + PC(20:5(5Z,8Z,11Z,14Z,17Z)/24:1(15Z))
CDP-ethanolamine + DG(22:0/14:0/0:0) => Cytidine monophosphate + PE(22:0/14:0)
CDP-Choline + DG(22:0/14:0/0:0) => Cytidine monophosphate + Hydrogen Ion + PC(22:0/14:0)
CDP-ethanolamine + DG(22:0/14:1(9Z)/0:0) => Cytidine monophosphate + PE(22:0/14:1(9Z))
CDP-Choline + DG(22:0/14:1(9Z)/0:0) => Cytidine monophosphate + Hydrogen Ion + PC(22:0/14:1(9Z))
CDP-ethanolamine + DG(22:0/15:0/0:0) => Cytidine monophosphate + PE(22:0/15:0)
CDP-Choline + DG(22:0/15:0/0:0) => Cytidine monophosphate + Hydrogen Ion + PC(22:0/15:0)
CDP-ethanolamine + DG(22:0/16:0/0:0) => Cytidine monophosphate + PE(22:0/16:0)
CDP-Choline + DG(22:0/16:0/0:0) => Cytidine monophosphate + Hydrogen Ion + PC(22:0/16:0)
CDP-ethanolamine + DG(22:0/16:1(9Z)/0:0) => Cytidine monophosphate + PE(22:0/16:1(9Z))
CDP-Choline + DG(22:0/16:1(9Z)/0:0) => Cytidine monophosphate + Hydrogen Ion + PC(22:0/16:1(9Z))
CDP-ethanolamine + DG(22:0/18:0/0:0) => Cytidine monophosphate + PE(22:0/18:0)
CDP-Choline + DG(22:0/18:0/0:0) => Cytidine monophosphate + Hydrogen Ion + PC(22:0/18:0)
CDP-ethanolamine + DG(22:0/18:1(11Z)/0:0) => Cytidine monophosphate + PE(22:0/18:1(11Z))
CDP-Choline + DG(22:0/18:1(11Z)/0:0) => Cytidine monophosphate + Hydrogen Ion + PC(22:0/18:1(11Z))
CDP-ethanolamine + DG(22:0/18:1(9Z)/0:0) => Cytidine monophosphate + PE(22:0/18:1(9Z))
CDP-Choline + DG(22:0/18:1(9Z)/0:0) => Cytidine monophosphate + Hydrogen Ion + PC(22:0/18:1(9Z))
CDP-ethanolamine + DG(22:0/18:2(9Z,12Z)/0:0) => Cytidine monophosphate + PE(22:0/18:2(9Z,12Z))
CDP-Choline + DG(22:0/18:2(9Z,12Z)/0:0) => Cytidine monophosphate + Hydrogen Ion + PC(22:0/18:2(9Z,12Z))
CDP-ethanolamine + DG(22:0/18:3(6Z,9Z,12Z)/0:0) => Cytidine monophosphate + PE(22:0/18:3(6Z,9Z,12Z))
CDP-Choline + DG(22:0/18:3(6Z,9Z,12Z)/0:0) => Cytidine monophosphate + Hydrogen Ion + PC(22:0/18:3(6Z,9Z,12Z))
CDP-ethanolamine + DG(22:0/18:3(9Z,12Z,15Z)/0:0) => Cytidine monophosphate + PE(22:0/18:3(9Z,12Z,15Z))
CDP-Choline + DG(22:0/18:3(9Z,12Z,15Z)/0:0) => Cytidine monophosphate + Hydrogen Ion + PC(22:0/18:3(9Z,12Z,15Z))
CDP-ethanolamine + DG(22:0/18:4(6Z,9Z,12Z,15Z)/0:0) => Cytidine monophosphate + PE(22:0/18:4(6Z,9Z,12Z,15Z))
CDP-Choline + DG(22:0/18:4(6Z,9Z,12Z,15Z)/0:0) => Cytidine monophosphate + Hydrogen Ion + PC(22:0/18:4(6Z,9Z,12Z,15Z))
CDP-ethanolamine + DG(22:0/20:0/0:0) => Cytidine monophosphate + PE(22:0/20:0)
CDP-Choline + DG(22:0/20:0/0:0) => Cytidine monophosphate + Hydrogen Ion + PC(22:0/20:0)
CDP-ethanolamine + DG(22:0/20:1(11Z)/0:0) => Cytidine monophosphate + PE(22:0/20:1(11Z))
CDP-Choline + DG(22:0/20:1(11Z)/0:0) => Cytidine monophosphate + Hydrogen Ion + PC(22:0/20:1(11Z))
CDP-ethanolamine + DG(22:0/20:2(11Z,14Z)/0:0) => Cytidine monophosphate + PE(22:0/20:2(11Z,14Z))
CDP-Choline + DG(22:0/20:2(11Z,14Z)/0:0) => Cytidine monophosphate + Hydrogen Ion + PC(22:0/20:2(11Z,14Z))
CDP-ethanolamine + DG(22:0/20:3(5Z,8Z,11Z)/0:0) => Cytidine monophosphate + PE(22:0/20:3(5Z,8Z,11Z))
CDP-Choline + DG(22:0/20:3(5Z,8Z,11Z)/0:0) => Cytidine monophosphate + Hydrogen Ion + PC(22:0/20:3(5Z,8Z,11Z))
CDP-ethanolamine + DG(22:0/20:3(8Z,11Z,14Z)/0:0) => Cytidine monophosphate + PE(22:0/20:3(8Z,11Z,14Z))
CDP-Choline + DG(22:0/20:3(8Z,11Z,14Z)/0:0) => Cytidine monophosphate + Hydrogen Ion + PC(22:0/20:3(8Z,11Z,14Z))
CDP-ethanolamine + DG(22:0/20:4(5Z,8Z,11Z,14Z)/0:0) => Cytidine monophosphate + PE(22:0/20:4(5Z,8Z,11Z,14Z))
CDP-Choline + DG(22:0/20:4(5Z,8Z,11Z,14Z)/0:0) => Cytidine monophosphate + Hydrogen Ion + PC(22:0/20:4(5Z,8Z,11Z,14Z))
CDP-ethanolamine + DG(22:0/20:4(8Z,11Z,14Z,17Z)/0:0) => Cytidine monophosphate + PE(22:0/20:4(8Z,11Z,14Z,17Z))
CDP-Choline + DG(22:0/20:4(8Z,11Z,14Z,17Z)/0:0) => Cytidine monophosphate + Hydrogen Ion + PC(22:0/20:4(8Z,11Z,14Z,17Z))
CDP-ethanolamine + DG(22:0/20:5(5Z,8Z,11Z,14Z,17Z)/0:0) => Cytidine monophosphate + PE(22:0/20:5(5Z,8Z,11Z,14Z,17Z))
CDP-Choline + DG(22:0/20:5(5Z,8Z,11Z,14Z,17Z)/0:0) => Cytidine monophosphate + Hydrogen Ion + PC(22:0/20:5(5Z,8Z,11Z,14Z,17Z))
CDP-ethanolamine + DG(22:0/22:0/0:0) => Cytidine monophosphate + PE(22:0/22:0)
CDP-Choline + DG(22:0/22:0/0:0) => Cytidine monophosphate + Hydrogen Ion + PC(22:0/22:0)
CDP-ethanolamine + DG(22:0/22:1(13Z)/0:0) => Cytidine monophosphate + PE(22:0/22:1(13Z))
CDP-Choline + DG(22:0/22:1(13Z)/0:0) => Cytidine monophosphate + Hydrogen Ion + PC(22:0/22:1(13Z))
CDP-ethanolamine + DG(22:0/22:2(13Z,16Z)/0:0) => Cytidine monophosphate + PE(22:0/22:2(13Z,16Z))
CDP-Choline + DG(22:0/22:2(13Z,16Z)/0:0) => Cytidine monophosphate + Hydrogen Ion + PC(22:0/22:2(13Z,16Z))
CDP-ethanolamine + DG(22:0/22:4(7Z,10Z,13Z,16Z)/0:0) => Cytidine monophosphate + PE(22:0/22:4(7Z,10Z,13Z,16Z))
CDP-Choline + DG(22:0/22:4(7Z,10Z,13Z,16Z)/0:0) => Cytidine monophosphate + Hydrogen Ion + PC(22:0/22:4(7Z,10Z,13Z,16Z))
CDP-ethanolamine + DG(22:0/22:5(4Z,7Z,10Z,13Z,16Z)/0:0) => Cytidine monophosphate + PE(22:0/22:5(4Z,7Z,10Z,13Z,16Z))
CDP-Choline + DG(22:0/22:5(4Z,7Z,10Z,13Z,16Z)/0:0) => Cytidine monophosphate + Hydrogen Ion + PC(22:0/22:5(4Z,7Z,10Z,13Z,16Z))
CDP-ethanolamine + DG(22:0/22:5(7Z,10Z,13Z,16Z,19Z)/0:0) => Cytidine monophosphate + PE(22:0/22:5(7Z,10Z,13Z,16Z,19Z))
CDP-Choline + DG(22:0/22:5(7Z,10Z,13Z,16Z,19Z)/0:0) => Cytidine monophosphate + Hydrogen Ion + PC(22:0/22:5(7Z,10Z,13Z,16Z,19Z))
CDP-ethanolamine + DG(22:0/22:6(4Z,7Z,10Z,13Z,16Z,19Z)/0:0) => Cytidine monophosphate + PE(22:0/22:6(4Z,7Z,10Z,13Z,16Z,19Z))
CDP-Choline + DG(22:0/22:6(4Z,7Z,10Z,13Z,16Z,19Z)/0:0) => Cytidine monophosphate + Hydrogen Ion + PC(22:0/22:6(4Z,7Z,10Z,13Z,16Z,19Z))
CDP-ethanolamine + DG(22:0/24:0/0:0) => Cytidine monophosphate + PE(22:0/24:0)
CDP-Choline + DG(22:0/24:0/0:0) => Cytidine monophosphate + Hydrogen Ion + PC(22:0/24:0)
CDP-ethanolamine + DG(22:0/24:1(15Z)/0:0) => Cytidine monophosphate + PE(22:0/24:1(15Z))
CDP-Choline + DG(22:0/24:1(15Z)/0:0) => Cytidine monophosphate + Hydrogen Ion + PC(22:0/24:1(15Z))
CDP-ethanolamine + DG(22:1(13Z)/14:0/0:0) => Cytidine monophosphate + PE(22:1(13Z)/14:0)
CDP-Choline + DG(22:1(13Z)/14:0/0:0) => Cytidine monophosphate + Hydrogen Ion + PC(22:1(13Z)/14:0)
CDP-ethanolamine + DG(22:1(13Z)/14:1(9Z)/0:0) => Cytidine monophosphate + PE(22:1(13Z)/14:1(9Z))
CDP-Choline + DG(22:1(13Z)/14:1(9Z)/0:0) => Cytidine monophosphate + Hydrogen Ion + PC(22:1(13Z)/14:1(9Z))
CDP-ethanolamine + DG(22:1(13Z)/15:0/0:0) => Cytidine monophosphate + PE(22:1(13Z)/15:0)
CDP-Choline + DG(22:1(13Z)/15:0/0:0) => Cytidine monophosphate + Hydrogen Ion + PC(22:1(13Z)/15:0)
CDP-ethanolamine + DG(22:1(13Z)/16:0/0:0) => Cytidine monophosphate + PE(22:1(13Z)/16:0)
CDP-Choline + DG(22:1(13Z)/16:0/0:0) => Cytidine monophosphate + Hydrogen Ion + PC(22:1(13Z)/16:0)
CDP-ethanolamine + DG(22:1(13Z)/16:1(9Z)/0:0) => Cytidine monophosphate + PE(22:1(13Z)/16:1(9Z))
CDP-Choline + DG(22:1(13Z)/16:1(9Z)/0:0) => Cytidine monophosphate + Hydrogen Ion + PC(22:1(13Z)/16:1(9Z))
CDP-ethanolamine + DG(22:1(13Z)/18:0/0:0) => Cytidine monophosphate + PE(22:1(13Z)/18:0)
CDP-Choline + DG(22:1(13Z)/18:0/0:0) => Cytidine monophosphate + Hydrogen Ion + PC(22:1(13Z)/18:0)
CDP-ethanolamine + DG(22:1(13Z)/18:1(11Z)/0:0) => Cytidine monophosphate + PE(22:1(13Z)/18:1(11Z))
CDP-Choline + DG(22:1(13Z)/18:1(11Z)/0:0) => Cytidine monophosphate + Hydrogen Ion + PC(22:1(13Z)/18:1(11Z))